One subsystem of 380_genome (pavan-kumar-s/community_modelling), a genome-scale metabolic model of an organism or community that the file does not name: 3 reactions.

1. Acetate:CoA ligase (AMP-forming), EC 6.2.1.1
   ATP + CoA + Acetate → PPi + H+ + AMP + Acetyl-CoA  (cytosol)

2. ATP:acetate adenylyltransferase, EC 6.2.1.1
   ATP + Acetate → PPi + Acetyl adenylate  (cytosol)

3. acetyl adenylate:CoA acetyltransferase, EC 6.2.1.1
   CoA + Acetyl adenylate → H+ + AMP + Acetyl-CoA  (cytosol)

Subsystem: lupulone and humulone biosynthesis